palmitoleate biosynthesis I (from (5Z)-dodec-5-enoate) in an organism or community that the file does not name
Subsystem of GCA_000026225.1 (dienerlab/2026_strain_course), a genome-scale metabolic model of an organism or community that the file does not name. It holds 80 reactions and 14 genes.

reaction | equation | compartment | EC | gene rule | PMID
rxn05324_c0: Dodecanoyl-[acyl-carrier protein]:malonyl-CoA C-acyltransferase(decarboxylating, oxoacyl- and enoyl-reducing) | H+ + NADH + (2E)-Dodecenoyl-[acp] -> NAD + Dodecanoyl-ACP | cytosol | 1.3.1.9 | CU928158_2_1190 or CU928158_2_1570 or CU928158_2_42 | -
rxn05345_c0: dodecanoyl-[acyl-carrier-protein]:malonyl-[acyl-carrier-protein] C-acyltransferase (decarboxylating) | H+ + Dodecanoyl-ACP + Malonyl-acyl-carrierprotein- -> CO2 + 3-oxotetradecanoyl-acp + ACP | cytosol | 2.3.1.179, 2.3.1.41 | CU928158_2_1190 or CU928158_2_1733 or CU928158_2_1737 or CU928158_2_3296 or CU928158_2_42 or CU928158_2_777 | -
rxn05342_c0: (3R)-3-Hydroxytetradecanoyl-[acyl-carrier-protein]:NADP+ oxidoreductase | NADP + HMA <-> H+ + NADPH + 3-oxotetradecanoyl-acp | cytosol | 1.1.1.100 | CU928158_2_1190 or CU928158_2_1735 or CU928158_2_3295 or CU928158_2_42 | -
rxn06556_c0: Dodecanoyl-[acyl-carrier-protein] hydrolase | H2O + Dodecanoyl-ACP -> H+ + ACP + ddca | cytosol | 3.1.2.14 | CU928158_2_3272 or CU928158_2_492 or CU928158_2_505 | -
rxn05329_c0: (3R)-3-Hydroxybutanoyl-[acyl-carrier-protein] hydro-lyase | (R)-3-Hydroxybutanoyl-[acyl-carrier protein] -> H2O + But-2-enoyl-[acyl-carrier protein] | cytosol | 4.2.1.59 | CU928158_2_1016 or CU928158_2_195 | -
rxn05322_c0: Butyryl-[acyl-carrier protein]:malonyl-CoA C-acyltransferase(decarboxylating, oxoacyl- and enoyl-reducing) | H+ + NADH + But-2-enoyl-[acyl-carrier protein] -> NAD + Butyryl-ACP | cytosol | 1.3.1.9 | CU928158_2_1190 or CU928158_2_1570 or CU928158_2_42 | -
rxn05346_c0: butyryl-[acyl-carrier protein]:malonyl-[acyl-carrier-protein] C-acyltransferase (decarboxylating) | H+ + Butyryl-ACP + Malonyl-acyl-carrierprotein- -> CO2 + 3-Oxohexanoyl-[acp] + ACP | cytosol | 2.3.1.179, 2.3.1.41 | CU928158_2_1190 or CU928158_2_1733 or CU928158_2_1737 or CU928158_2_3296 or CU928158_2_42 or CU928158_2_777 | -
rxn05337_c0: (3R)-3-Hydroxyhexanoyl-[acyl-carrier-protein]:NADP+ oxidoreductase | NADP + D-3-Hydroxyhexanoyl-[acp] <-> H+ + NADPH + 3-Oxohexanoyl-[acp] | cytosol | 1.1.1.100 | CU928158_2_1190 or CU928158_2_1735 or CU928158_2_3295 or CU928158_2_42 | -
rxn07981_c0: 3-hydroxyacyl-[acyl-carrier-protein] dehydratase (n-C4:0) | (R)-3-Hydroxyacyl-[acyl-carrier protein] <-> H2O + But-2-enoyl-[acyl-carrier protein] | cytosol | 4.2.1.59 | CU928158_2_1016 or CU928158_2_195 | -
rxn05330_c0: (3R)-3-Hydroxybutanoyl-[acyl-carrier-protein] hydro-lyase | D-3-Hydroxyhexanoyl-[acp] <-> H2O + (2E)-Hexenoyl-[acp] | cytosol | 4.2.1.59 | CU928158_2_1016 or CU928158_2_1190 or CU928158_2_195 or CU928158_2_42 | -
rxn05326_c0: Hexanoyl-[acyl-carrier protein]:malonyl-CoA C-acyltransferase(decarboxylating, oxoacyl- and enoyl-reducing) | H+ + NADH + (2E)-Hexenoyl-[acp] -> NAD + Hexanoyl-ACP | cytosol | 1.3.1.9 | CU928158_2_1190 or CU928158_2_1570 or CU928158_2_42 | -
rxn05350_c0: hexanoyl-[acyl-carrier protein]:malonyl-[acyl-carrier-protein] C-acyltransferase (decarboxylating) | H+ + Hexanoyl-ACP + Malonyl-acyl-carrierprotein- -> CO2 + 3-oxooctanoyl-acp + ACP | cytosol | 2.3.1.179, 2.3.1.41 | CU928158_2_1190 or CU928158_2_1733 or CU928158_2_1737 or CU928158_2_3296 or CU928158_2_42 or CU928158_2_777 | -
rxn05341_c0: (3R)-3-Hydroxyoctanoyl-[acyl-carrier-protein]:NADP+ oxidoreductase | NADP + (R)-3-Hydroxyoctanoyl-[acyl-carrier protein] <-> H+ + NADPH + 3-oxooctanoyl-acp | cytosol | 1.1.1.100 | CU928158_2_1190 or CU928158_2_1735 or CU928158_2_3295 or CU928158_2_42 | -
rxn05332_c0: (3R)-3-Hydroxypalmitoyl-[acyl-carrier-protein] hydro-lyase | R-3-hydroxypalmitoyl-acyl-carrierprotein- <-> H2O + (2E)-Hexadecenoyl-[acp] | cytosol | 4.2.1.59 | CU928158_2_1016 or CU928158_2_1190 or CU928158_2_195 or CU928158_2_42 | -
rxn05328_c0: Hexadecanoyl-[acyl-carrier protein]:malonyl-CoA C-acyltransferase(decarboxylating, oxoacyl- and enoyl-reducing) | H+ + NADH + (2E)-Hexadecenoyl-[acp] -> NAD + hexadecanoyl-acp | cytosol | 1.3.1.9 | CU928158_2_1190 or CU928158_2_1570 or CU928158_2_42 | -
rxn08392_c0: trans hexadecenoyl-[acp] reductase | H+ + NADH + (2E)-Hexadecenoyl-[acp] -> NAD + Palmitoyl-ACP | cytosol | 1.3.1.9 | CU928158_2_1570 | -
rxn08001_c0: 3-oxoacyl-[acyl-carrier-protein] synthase (n-C18:0) | H+ + Malonyl-acyl-carrierprotein- + Palmitoyl-ACP -> CO2 + ACP + 3-Oxooctadecanoyl-[acyl-carrier protein] | cytosol | 2.3.1.179, 2.3.1.41 | CU928158_2_1733 or CU928158_2_3296 or CU928158_2_777 | -
rxn07992_c0: 3-oxoacyl-[acyl-carrier-protein] reductase (n-C18:0) | H+ + NADPH + 3-Oxooctadecanoyl-[acyl-carrier protein] <-> NADP + R-3-Hydroxyoctadecanoyl-acyl-carrierprotein- | cytosol | 1.1.1.100 | CU928158_2_1735 or CU928158_2_3295 | -
rxn07979_c0: 3-hydroxyacyl-[acyl-carrier-protein] dehydratase (n-C18:0) | R-3-Hydroxyoctadecanoyl-acyl-carrierprotein- -> H2O + trans-octadec-2-enoyl-[acyl-carrier protein] | cytosol | 4.2.1.59 | CU928158_2_1016 or CU928158_2_195 | -
rxn05334_c0: (3R)-3-Hydroxybutanoyl-[acyl-carrier-protein] hydro-lyase | (R)-3-Hydroxyoctanoyl-[acyl-carrier protein] -> H2O + (2E)-Octenoyl-[acp] | cytosol | 4.2.1.59 | CU928158_2_1016 or CU928158_2_1190 or CU928158_2_195 or CU928158_2_42 | -
rxn05325_c0: Octanoyl-[acyl-carrier protein]:malonyl-CoA C-acyltransferase(decarboxylating, oxoacyl- and enoyl-reducing) | H+ + NADH + (2E)-Octenoyl-[acp] -> NAD + Octanoyl-ACP | cytosol | 1.3.1.9 | CU928158_2_1190 or CU928158_2_1570 or CU928158_2_42 | -
rxn05343_c0: Octanoyl-[acyl-carrier protein]:malonyl-[acyl-carrier-protein] C-acyltransferase (decarboxylating) | H+ + Octanoyl-ACP + Malonyl-acyl-carrierprotein- -> CO2 + 3-oxodecanoyl-acp + ACP | cytosol | 2.3.1.179, 2.3.1.41 | CU928158_2_1190 or CU928158_2_1733 or CU928158_2_1737 or CU928158_2_3296 or CU928158_2_42 or CU928158_2_777 | -
rxn05338_c0: (3R)-3-Hydroxydecanoyl-[acyl-carrier-protein]:NADP+ oxidoreductase | H+ + NADPH + 3-oxodecanoyl-acp -> NADP + (R)-3-Hydroxydecanoyl-[acyl-carrier protein] | cytosol | 1.1.1.100 | CU928158_2_1190 or CU928158_2_1735 or CU928158_2_3295 or CU928158_2_42 | -
rxn05333_c0: (3R)-3-Hydroxybutanoyl-[acyl-carrier-protein] hydro-lyase | (R)-3-Hydroxydecanoyl-[acyl-carrier protein] <-> H2O + (2E)-Decenoyl-[acp] | cytosol | 4.2.1.59 | CU928158_2_1016 or CU928158_2_1190 or CU928158_2_195 or CU928158_2_42 | -
rxn05327_c0: Decanoyl-[acyl-carrier protein]:malonyl-CoA C-acyltransferase(decarboxylating, oxoacyl- and enoyl-reducing) | H+ + NADH + (2E)-Decenoyl-[acp] -> NAD + Decanoyl-ACP | cytosol | 1.3.1.9 | CU928158_2_1190 or CU928158_2_1570 or CU928158_2_42 | -
rxn05348_c0: Decanoyl-[acyl-carrier protein]:malonyl-[acyl-carrier-protein] C-acyltransferase (decarboxylating) | H+ + Decanoyl-ACP + Malonyl-acyl-carrierprotein- -> CO2 + 3-oxododecanoyl-acp + ACP | cytosol | 2.3.1.179, 2.3.1.41 | CU928158_2_1190 or CU928158_2_1733 or CU928158_2_1737 or CU928158_2_3296 or CU928158_2_42 or CU928158_2_777 | -
rxn05340_c0: (3R)-3-Hydroxydodecanoyl-[acyl-carrier-protein]:NADP+ oxidoreductase | NADP + D-3-Hydroxydodecanoyl-[acp] <-> H+ + NADPH + 3-oxododecanoyl-acp | cytosol | 1.1.1.100 | CU928158_2_1190 or CU928158_2_1735 or CU928158_2_3295 or CU928158_2_42 | -
rxn08433_c0: fatty-acyl-ACP hydrolase | H2O + Decanoyl-ACP -> H+ + ACP + Decanoate | cytosol | 3.1.2.14 | CU928158_2_505 | -
rxn08438_c0: fatty-acyl-ACP hydrolase | H2O + Octanoyl-ACP -> H+ + ACP + octanoate | cytosol | 3.1.2.14 | CU928158_2_505 | -
rxn05335_c0: (3R)-3-Hydroxypalmitoyl-[acyl-carrier-protein] hydro-lyase | HMA <-> H2O + (2E)-Tetradecenoyl-[acp] | cytosol | 4.2.1.59 | CU928158_2_1016 or CU928158_2_1190 or CU928158_2_195 or CU928158_2_42 | -
rxn05323_c0: Tetradecanoyl-[acyl-carrier protein]:malonyl-CoA C-acyltransferase(decarboxylating, oxoacyl- and enoyl-reducing) | H+ + NADH + (2E)-Tetradecenoyl-[acp] -> NAD + Myristoyl-ACP | cytosol | 1.3.1.9 | CU928158_2_1190 or CU928158_2_1570 or CU928158_2_42 | -
rxn05344_c0: Tetradecanoyl-[acyl-carrier protein]:malonyl-[acyl-carrier-protein] C-acyltransferase (decarboxylating) | H+ + Myristoyl-ACP + Malonyl-acyl-carrierprotein- -> CO2 + 3-oxohexadecanoyl-acp + ACP | cytosol | 2.3.1.179, 2.3.1.41 | CU928158_2_1190 or CU928158_2_1733 or CU928158_2_1737 or CU928158_2_3296 or CU928158_2_42 or CU928158_2_777 | -
rxn05336_c0: (3R)-3-Hydroxypalmitoyl-[acyl-carrier-protein]:NADP+ oxidoreductase | NADP + R-3-hydroxypalmitoyl-acyl-carrierprotein- <-> H+ + NADPH + 3-oxohexadecanoyl-acp | cytosol | 1.1.1.100 | CU928158_2_1190 or CU928158_2_1735 or CU928158_2_3295 or CU928158_2_42 | -
rxn08434_c0: fatty-acyl-ACP hydrolase | H2O + Myristoyl-ACP -> H+ + ACP + Myristic acid | cytosol | 3.1.2.14 | CU928158_2_505 | -
rxn05339_c0: (3R)-3-Hydroxybutanoyl-[acyl-carrier protein]:NADP+ oxidoreductase | NADP + (R)-3-Hydroxybutanoyl-[acyl-carrier protein] <-> H+ + NADPH + Acetoacetyl-ACP | cytosol | 1.1.1.100 | CU928158_2_1190 or CU928158_2_1735 or CU928158_2_3295 or CU928158_2_42 | -
rxn05347_c0: Acyl-[acyl-carrier-protein]:malonyl-[acyl-carrier-protein] C-acyltransferase (decarboxylating) | H+ + Malonyl-acyl-carrierprotein- + Acetyl-ACP -> CO2 + Acetoacetyl-ACP + ACP | cytosol | 2.3.1.179, 2.3.1.41 | CU928158_2_1190 or CU928158_2_1733 or CU928158_2_1737 or CU928158_2_3296 or CU928158_2_42 or CU928158_2_777 | -
rxn05360_c0: 4-methyl-3-oxo-hexanoyl-ACP:NADP+ oxidoreductase | H+ + NADPH + 4-methyl-3-oxo-hexanoyl-ACP <-> NADP + 4-methyl-3-hydroxy-hexanoyl-ACP | cytosol | 1.1.1.100 | CU928158_2_1735 or CU928158_2_3295 | -
rxn05364_c0: 6-methyl-3-oxo-octanoyl-ACP:NADP+ oxidoreductase | H+ + NADPH + 6-methyl-3-oxo-octanoyl-ACP <-> NADP + 6-methyl-3-hydroxy-octanoyl-ACP | cytosol | 1.1.1.100 | CU928158_2_1735 or CU928158_2_3295 | -
rxn05368_c0: 8-methyl-3-oxo-decanoyl-ACP:NADP+ oxidoreductase | H+ + NADPH + 8-methyl-3-oxo-decanoyl-ACP <-> NADP + 8-methyl-3-hydroxy-decanoyl-ACP | cytosol | 1.1.1.100 | CU928158_2_1735 or CU928158_2_3295 | -
rxn05372_c0: 10-methyl-3-oxo-dodecanoyl-ACP:NADP+ oxidoreductase | H+ + NADPH + 10-methyl-3-oxo-dodecanoyl-ACP <-> NADP + 10-methyl-3-hydroxy-dodecanoyl-ACP | cytosol | 1.1.1.100 | CU928158_2_1735 or CU928158_2_3295 | -
rxn05376_c0: 12-methyl-3-oxo-tetra-decanoyl-ACP:NADP+ oxidoreductase | H+ + NADPH + 12-methyl-3-oxo-tetra-decanoyl-ACP <-> NADP + 12-methyl-3-hydroxy-tetra-decanoyl-ACP | cytosol | 1.1.1.100 | CU928158_2_1735 or CU928158_2_3295 | -
rxn05380_c0: 14-methyl-3-oxo-hexa-decanoyl-ACP:NADP+ oxidoreductase | H+ + NADPH + 14-methyl-3-oxo-hexa-decanoyl-ACP <-> NADP + 14-methyl-3-hydroxy-hexa-decanoyl-ACP | cytosol | 1.1.1.100 | CU928158_2_1735 or CU928158_2_3295 | -
rxn05385_c0: 5-methyl-3-oxo-hexanoyl-ACP:NADP+ oxidoreductase | H+ + NADPH + 5-methyl-3-oxo-hexanoyl-ACP <-> NADP + 5-methyl-3-hydroxy-hexanoyl-ACP | cytosol | 1.1.1.100 | CU928158_2_1735 or CU928158_2_3295 | -
rxn05389_c0: 7-methyl-3-oxo-octanoyl-ACP:NADP+ oxidoreductase | H+ + NADPH + 7-methyl-3-oxo-octanoyl-ACP <-> NADP + 7-methyl-3-hydroxy-octanoyl-ACP | cytosol | 1.1.1.100 | CU928158_2_1735 or CU928158_2_3295 | -
rxn05393_c0: 9-methyl-3-oxo-decanoyl-ACP:NADP+ oxidoreductase | H+ + NADPH + 9-methyl-3-oxo-decanoyl-ACP <-> NADP + 9-methyl-3-hydroxy-decanoyl-ACP | cytosol | 1.1.1.100 | CU928158_2_1735 or CU928158_2_3295 | -
rxn05397_c0: 11-methyl-3-oxo-dodecanoyl-ACP:NADP+ oxidoreductase | H+ + NADPH + 11-methyl-3-oxo-dodecanoyl-ACP <-> NADP + 11-methyl-3-hydroxy-dodecanoyl-ACP | cytosol | 1.1.1.100 | CU928158_2_1735 or CU928158_2_3295 | -
rxn05401_c0: 13-methyl-3-oxo-tetra-decanoyl-ACP:NADP+ oxidoreductase | H+ + NADPH + 13-methyl-3-oxo-tetra-decanoyl-ACP <-> NADP + 13-methyl-3-hydroxy-tetra-decanoyl-ACP | cytosol | 1.1.1.100 | CU928158_2_1735 or CU928158_2_3295 | -
rxn05405_c0: 15-methyl-3-oxo-hexa-decanoyl-ACP:NADP+ oxidoreductase | H+ + NADPH + 15-methyl-3-oxo-hexa-decanoyl-ACP <-> NADP + 15-methyl-3-hydroxy-hexa-decanoyl-ACP | cytosol | 1.1.1.100 | CU928158_2_1735 or CU928158_2_3295 | -
rxn05410_c0: 4-methyl-3-oxo-pentanoyl-ACP:NADP+ oxidoreductase | H+ + NADPH + 4-methyl-3-oxo-pentanoyl-ACP <-> NADP + 4-methyl-3-hydroxy-pentanoyl-ACP | cytosol | 1.1.1.100 | CU928158_2_1735 or CU928158_2_3295 | -
rxn05414_c0: 6-methyl-3-oxo-heptanoyl-ACP:NADP+ oxidoreductase | H+ + NADPH + 6-methyl-3-oxo-heptanoyl-ACP <-> NADP + 6-methyl-3-hydroxy-heptanoyl-ACP | cytosol | 1.1.1.100 | CU928158_2_1735 or CU928158_2_3295 | -
rxn05418_c0: 8-methyl-3-oxo-nonanoyl-ACP:NADP+ oxidoreductase | H+ + NADPH + 8-methyl-3-oxo-nonanoyl-ACP <-> NADP + 8-methyl-3-hydroxy-nonanoyl-ACP | cytosol | 1.1.1.100 | CU928158_2_1735 or CU928158_2_3295 | -
rxn05422_c0: 10-methyl-3-oxo-undecanoyl-ACP:NADP+ oxidoreductase | H+ + NADPH + 10-methyl-3-oxo-undecanoyl-ACP <-> NADP + 10-methyl-3-hydroxy-undecanoyl-ACP | cytosol | 1.1.1.100 | CU928158_2_1735 or CU928158_2_3295 | -
rxn05426_c0: 12-methyl-3-oxo-tridecanoyl-ACP:NADP+ oxidoreductase | H+ + NADPH + 12-methyl-3-oxo-tridecanoyl-ACP <-> NADP + 12-methyl-3-hydroxy-tridecanoyl-ACP | cytosol | 1.1.1.100 | CU928158_2_1735 or CU928158_2_3295 | -
rxn05430_c0: 14-methyl-3-oxo-pentadecanoyl-ACP:NADP+ oxidoreductase | H+ + NADPH + 14-methyl-3-oxo-pentadecanoyl-ACP <-> NADP + 14-methyl-3-hydroxy-pentadecanoyl-ACP | cytosol | 1.1.1.100 | CU928158_2_1735 or CU928158_2_3295 | -
rxn05461_c0: 3-Hydroxyoctodecanoyl-ACP:NADP+ oxidoreductase | H+ + NADPH + 3-Oxooctodecanoyl-ACP <-> NADP + 3-Hydroxyoctodecanoyl-ACP | cytosol | 1.1.1.100 | CU928158_2_1735 or CU928158_2_3295 | -
rxn05994_c0: acyl-[acyl-carrier-protein]:NAD+ oxidoreductase | H+ + NADH + trans-2,3-Dehydroacyl-[acyl-carrier protein] -> NAD + Acyl-[acyl-carrier protein] | cytosol | 1.3.1.9 | CU928158_2_1570 | -
rxn06698_c0: (3R)-3-Hydroxypalmitoyl-[acyl-carrier protein] hydro-lyase | R-3-hydroxypalmitoyl-acyl-carrierprotein- <-> H2O + 2-Hexadecenoyl-[acyl-carrier protein] | cytosol | 4.2.1.59 | CU928158_2_1016 or CU928158_2_195 | -
rxn07579_c0: rxn07579 | H+ + NADH + (2E)-Octadecenoyl-[acp] -> NAD + Stearoyl-[acyl-carrier protein] | cytosol | 1.3.1.9 | CU928158_2_1570 | -
rxn07997_c0: 3-oxoacyl-[acyl-carrier-protein] synthase (n-C12:1) | H+ + Malonyl-acyl-carrierprotein- + cis-dec-3-enoyl-[acyl-carrier protein] -> CO2 + ACP + 3-oxo-cis-dodec-5-enoyl-[acyl-carrier protein] | cytosol | 2.3.1.179, 2.3.1.41 | CU928158_2_1733 or CU928158_2_3296 or CU928158_2_777 | -
rxn07987_c0: 3-oxoacyl-[acyl-carrier-protein] reductase (n-C12:1) | H+ + NADPH + 3-oxo-cis-dodec-5-enoyl-[acyl-carrier protein] <-> NADP + (R)-3-hydroxy-cis-dodec-5-enoyl-[acyl-carrier protein] | cytosol | 1.1.1.100 | CU928158_2_1735 or CU928158_2_3295 | -
rxn07976_c0: 3-hydroxyacyl-[acyl-carrier-protein] dehydratase (n-C12:1) | (R)-3-hydroxy-cis-dodec-5-enoyl-[acyl-carrier protein] -> H2O + trans-3-cis-5-dodecenoyl-[acyl-carrier protein] | cytosol | 4.2.1.59 | CU928158_2_1016 or CU928158_2_195 | -
rxn08386_c0: enoyl-[acyl-carrier-protein] reductase (NADH) (n-C12:1) | H+ + NADH + trans-3-cis-5-dodecenoyl-[acyl-carrier protein] <-> NAD + cis-dodec-5-enoyl-[acyl-carrier protein] | cytosol | 1.3.1.9 | CU928158_2_1570 | -
rxn07998_c0: 3-oxoacyl-[acyl-carrier-protein] synthase (n-C14:1) | H+ + Malonyl-acyl-carrierprotein- + cis-dodec-5-enoyl-[acyl-carrier protein] -> CO2 + ACP + 3-oxo-cis-myristol-7-eoyl-[acyl-carrier protein] | cytosol | 2.3.1.179, 2.3.1.41 | CU928158_2_1733 or CU928158_2_3296 or CU928158_2_777 | -
rxn07989_c0: 3-oxoacyl-[acyl-carrier-protein] reductase (n-C14:1) | H+ + NADPH + 3-oxo-cis-myristol-7-eoyl-[acyl-carrier protein] <-> NADP + (R)-3-hydroxy-cis-myristol-7-eoyl-[acyl-carrier protein] | cytosol | 1.1.1.100 | CU928158_2_1735 or CU928158_2_3295 | -
rxn07977_c0: 3-hydroxyacyl-[acyl-carrier-protein] dehydratase (n-C14:1) | (R)-3-hydroxy-cis-myristol-7-eoyl-[acyl-carrier protein] -> H2O + trans-3-cis-7-myristoleoyl-[acyl-carrier protein] | cytosol | 4.2.1.59 | CU928158_2_1016 or CU928158_2_195 | -
rxn08390_c0: enoyl-[acyl-carrier-protein] reductase (NADH) (n-C14:1) | H+ + NADH + trans-3-cis-7-myristoleoyl-[acyl-carrier protein] <-> NAD + Tetradecenoyl-ACP | cytosol | 1.3.1.9 | CU928158_2_1570 | -
rxn08000_c0: 3-oxoacyl-[acyl-carrier-protein] synthase (n-C16:1) | H+ + Malonyl-acyl-carrierprotein- + Tetradecenoyl-ACP -> CO2 + ACP + 3-oxo-cis-palm-9-eoyl-[acyl-carrier protein] | cytosol | 2.3.1.179, 2.3.1.41 | CU928158_2_1733 or CU928158_2_3296 or CU928158_2_777 | -
rxn07991_c0: 3-oxoacyl-[acyl-carrier-protein] reductase (n-C16:1) | H+ + NADPH + 3-oxo-cis-palm-9-eoyl-[acyl-carrier protein] <-> NADP + (R)-3-hydroxy-cis-palm-9-eoyl-[acyl-carrier protein] | cytosol | 1.1.1.100 | CU928158_2_1735 or CU928158_2_3295 | -
rxn07978_c0: 3-hydroxyacyl-[acyl-carrier-protein] dehydratase (n-C16:1) | (R)-3-hydroxy-cis-palm-9-eoyl-[acyl-carrier protein] -> H2O + trans-3-cis-9-palmitoleoyl-[acyl-carrier protein] | cytosol | 4.2.1.59 | CU928158_2_1016 or CU928158_2_195 | -
rxn08394_c0: enoyl-[acyl-carrier-protein] reductase (NADH) (n-C16:1) | H+ + NADH + trans-3-cis-9-palmitoleoyl-[acyl-carrier protein] <-> NAD + Hexadecenoyl-ACP | cytosol | 1.3.1.9 | CU928158_2_1570 | -
rxn08002_c0: 3-oxoacyl-[acyl-carrier-protein] synthase (n-C18:1) | H+ + Malonyl-acyl-carrierprotein- + Hexadecenoyl-ACP -> CO2 + ACP + 3-oxo-cis-vacc-11-enoyl-[acyl-carrier protein] | cytosol | 2.3.1.179, 2.3.1.41 | CU928158_2_1733 or CU928158_2_3296 or CU928158_2_777 | -
rxn07993_c0: 3-oxoacyl-[acyl-carrier-protein] reductase (n-C18:1) | H+ + NADPH + 3-oxo-cis-vacc-11-enoyl-[acyl-carrier protein] <-> NADP + (R)-3-hydroxy-cis-vacc-11-enoyl-[acyl-carrier protein] | cytosol | 1.1.1.100 | CU928158_2_1735 or CU928158_2_3295 | -
rxn07980_c0: 3-hydroxyacyl-[acyl-carrier-protein] dehydratase (n-C18:1) | (R)-3-hydroxy-cis-vacc-11-enoyl-[acyl-carrier protein] -> H2O + trans-3-cis-11-vacceoyl-[acyl-carrier protein] | cytosol | 4.2.1.59 | CU928158_2_1016 or CU928158_2_195 | -
rxn08398_c0: enoyl-[acyl-carrier-protein] reductase (NADH) (n-C18:1) | H+ + NADH + trans-3-cis-11-vacceoyl-[acyl-carrier protein] <-> NAD + Octadecenoyl-ACP | cytosol | 1.3.1.9 | CU928158_2_1570 | -
rxn09456_c0: fatty-acyl-ACP hydrolase | H2O + Octadecanoyl-ACP -> H+ + ACP + ocdca | cytosol | 3.1.2.14 | CU928158_2_505 | -
rxn13667_c0: b-ketoacyl synthetase (Iso-C14:0) | 12 H+ + 8 NADPH + 4 Malonyl-acyl-carrierprotein- + Iso-C6:0 ACP -> 4 H2O + 4 CO2 + 8 NADP + 4 ACP + Iso-C14:0 ACP | cytosol | 2.3.1.179, 2.3.1.41 | CU928158_2_1733 or CU928158_2_3296 or CU928158_2_777 | -
rxn13668_c0: b-ketoacyl synthetase (Iso-C15:0) | 12 H+ + 8 NADPH + 4 Malonyl-acyl-carrierprotein- + Iso-C7:0 ACP -> 4 H2O + 4 CO2 + 8 NADP + 4 ACP + iso-C15:0 ACP | cytosol | 2.3.1.179, 2.3.1.41 | CU928158_2_1733 or CU928158_2_3296 or CU928158_2_777 | -
rxn13669_c0: b-ketoacyl synthetase (C15:0) | 15 H+ + 10 NADPH + 5 Malonyl-acyl-carrierprotein- + Fatty Acid (n-C5:0 ACP) -> 5 H2O + 5 CO2 + 10 NADP + 5 ACP + pentadecanoyl-ACP (n-C15:0ACP) | cytosol | 2.3.1.179, 2.3.1.41 | CU928158_2_1733 or CU928158_2_3296 or CU928158_2_777 | -
rxn13671_c0: b-ketoacyl synthetase (Iso-C16:0) | 15 H+ + 10 NADPH + 5 Malonyl-acyl-carrierprotein- + Iso-C6:0 ACP -> 5 H2O + 5 CO2 + 10 NADP + 5 ACP + Iso-C16:0 ACP | cytosol | 2.3.1.179, 2.3.1.41 | CU928158_2_1733 or CU928158_2_3296 or CU928158_2_777 | -
rxn13673_c0: b-ketoacyl synthetase (C17:0) | 18 H+ + 12 NADPH + 6 Malonyl-acyl-carrierprotein- + Fatty Acid (n-C5:0 ACP) -> 6 H2O + 6 CO2 + 12 NADP + 6 ACP + heptadecanoyl-ACP (n-C17:0ACP) | cytosol | 2.3.1.179, 2.3.1.41 | CU928158_2_1733 or CU928158_2_3296 or CU928158_2_777 | -